EMBL GEMs Pseudomonas nitroreducens NBRC 12694: Transport, extracellular
Organism: Pseudomonas nitroreducens NBRC 12694
45 reactions and 42 genes.
The model file names no subsystems; reactions are grouped by the subsystem or pathway that their identifiers have in BiGG, VMH, KEGG or MetaCyc, so a group may be only a fragment of its pathway.

1. 4 aminobutyrate reversible transport in via proton symport (ABUTt2r)
   4-Aminobutanoate [extracellular space] + H+ [extracellular space] ⇌ 4-Aminobutanoate [cytosol] + H+ [cytosol]
   Genes: gabP or WP_084358420.1 or WP_084358953.1

2. Acetoacetate transport via proton symport (ACACt2)
   Acetoacetate [extracellular space] + H+ [extracellular space] ⇌ Acetoacetate [cytosol] + H+ [cytosol]
   Genes: WP_038803667.1

3. Acetaldehyde reversible transport (ACALDt)
   Acetaldehyde [extracellular space] ⇌ Acetaldehyde [cytosol]
   Genes: none (spontaneous)

4. Adenine transport in via proton symport (ADEt2)
   Adenine [extracellular space] + H+ [extracellular space] → Adenine [cytosol] + H+ [cytosol]
   Genes: GJV37_RS28215 or GJV37_RS24825

5. 2 oxoglutarate reversible transport via symport (AKGt2r)
   2-Oxoglutarate [extracellular space] + H+ [extracellular space] ⇌ 2-Oxoglutarate [cytosol] + H+ [cytosol]
   Genes: WP_084358423.1

6. L alanine reversible transport via proton symport (ALAt2r)
   L-Alanine [extracellular space] + H+ [extracellular space] ⇌ L-Alanine [cytosol] + H+ [cytosol]
   Genes: GJV37_RS12745

7. L arganine reversible transport via proton symport (ARGt2r)
   L-Arginine [extracellular space] + H+ [extracellular space] → L-Arginine [cytosol] + H+ [cytosol]
   Genes: WP_084359831.1

8. ARGtiDF (ARGt5r)
   L-Arginine [extracellular space] ⇌ L-Arginine [cytosol]
   Genes: GJV37_RS25705

9. Butyrate transport via proton symport, reversible (BUTt2r)
   Butyrate (n-C4:0) [extracellular space] + H+ [extracellular space] ⇌ Butyrate (n-C4:0) [cytosol] + H+ [cytosol]
   Genes: WP_038803667.1

10. Lysine/Cadaverine antiporter (CADVt)
   1,5-Diaminopentane [cytosol] + H+ [extracellular space] + L-Lysine [extracellular space] → H+ [cytosol] + L-Lysine [cytosol] + 1,5-Diaminopentane [extracellular space]

11. LYStiDF (LYSt5r)
   L-Lysine [extracellular space] ⇌ L-Lysine [cytosol]
   Genes: GJV37_RS25705

12. Choline transport via proton symport (CHLt2)
   Choline [extracellular space] + H+ [extracellular space] ⇌ Choline [cytosol] + H+ [cytosol]
   Genes: WP_065083707.1 or betT

13. CO2 transporter via diffusion (CO2t)
   CO2 [extracellular space] ⇌ CO2 [cytosol]
   Genes: none (spontaneous)

14. Deoxyadenosine transport in via proton symport (DADNt2)
   Deoxyadenosine [extracellular space] + H+ [extracellular space] → Deoxyadenosine [cytosol] + H+ [cytosol]
   Genes: GJV37_RS21370

15. D lactate transport via proton symport (D_LACt2)
   H+ [extracellular space] + D-Lactate [extracellular space] ⇌ H+ [cytosol] + D-Lactate [cytosol]
   Genes: WP_084358522.1

16. Ethanolamine transport via diffusion  extracellular (ETHAt)
   Ethanolamine [extracellular space] ⇌ Ethanolamine [cytosol]
   Genes: WP_084357690.1

17. D-glucose transport in via proton symport (GLCt2)
   D-Glucose [extracellular space] + H+ [extracellular space] → D-Glucose [cytosol] + H+ [cytosol]
   Genes: WP_084357647.1

18. Glycolate transport via proton symport, reversible (GLYCLTt2r)
   Glycolate [extracellular space] + H+ [extracellular space] ⇌ Glycolate [cytosol] + H+ [cytosol]
   Genes: WP_084358522.1

19. Glycine reversible transport via proton symport (GLYt2r)
   Glycine [extracellular space] + H+ [extracellular space] ⇌ Glycine [cytosol] + H+ [cytosol]
   Genes: GJV37_RS12745 or WP_065083707.1

20. Guanosine transport in via proton symport (GSNt2)
   Guanosine [extracellular space] + H+ [extracellular space] → Guanosine [cytosol] + H+ [cytosol]
   Genes: GJV37_RS21370

21. Guanine reversible transport via proton symport (GUAt2r)
   Guanine [extracellular space] + H+ [extracellular space] → Guanine [cytosol] + H+ [cytosol]
   Genes: GJV37_RS28215 or GJV37_RS24825

22. H2O transport via diffusion (H2Ot)
   H2O [extracellular space] ⇌ H2O [cytosol]
   Genes: aqpZ (can also be spontaneous)

23. H2St
   Hydrogen sulfide [extracellular space] ⇌ Hydrogen sulfide [cytosol]
   Genes: none (spontaneous)

24. Potassium reversible transport  via proton symport (Kt2r)
   H+ [extracellular space] + Potassium [extracellular space] → H+ [cytosol] + Potassium [cytosol]
   Genes: WP_024763734.1 or GJV37_RS25300 or WP_084358477.1

25. L lactate reversible transport via proton symport (L_LACt2r)
   H+ [extracellular space] + L-Lactate [extracellular space] ⇌ H+ [cytosol] + L-Lactate [cytosol]
   Genes: WP_084358021.1 or WP_084358522.1

26. L lysine reversible transport via proton symport (LYSt2r)
   H+ [extracellular space] + L-Lysine [extracellular space] → H+ [cytosol] + L-Lysine [cytosol]
   Genes: GJV37_RS00645

27. Sodium proton antiporter  HNA is 11 (NAt3_1)
   Sodium [cytosol] + H+ [extracellular space] → H+ [cytosol] + Sodium [extracellular space]
   Genes: WP_024765216.1 or GJV37_RS17450 or WP_038803398.1 or GJV37_RS19735 or WP_065327966.1 or WP_084359735.1

28. Sodium proton antiporter (H:NA is 1.5) (NAt3_15)
   2 Sodium [cytosol] + 3 H+ [extracellular space] → 3 H+ [cytosol] + 2 Sodium [extracellular space]
   Genes: WP_084359182.1

29. Ammonia reversible transport (NH4t)
   Ammonium [extracellular space] ⇌ Ammonium [cytosol]
   Genes: none (spontaneous)

30. NO transport (diffusion) (NOt)
   Nitric oxide [extracellular space] ⇌ Nitric oxide [cytosol]

31. O2 transport  diffusion (O2t)
   O2 [extracellular space] ⇌ O2 [cytosol]
   Genes: none (spontaneous)

32. Phosphate reversible transport via symport (PIt2r)
   H+ [extracellular space] + Phosphate [extracellular space] ⇌ H+ [cytosol] + Phosphate [cytosol]
   Genes: WP_084358296.1

33. Pantothenate sodium symporter (PNTOt4)
   Sodium [extracellular space] + (R)-Pantothenate [extracellular space] ⇌ Sodium [cytosol] + (R)-Pantothenate [cytosol]
   Genes: WP_024765263.1

34. L proline reversible transport via proton symport (PROt2r)
   H+ [extracellular space] + L-Proline [extracellular space] ⇌ H+ [cytosol] + L-Proline [cytosol]
   Genes: GJV37_RS20250 or GJV37_RS16930 or WP_084358496.1

35. Na+/Proline-L symporter (PROt4)
   Sodium [extracellular space] + L-Proline [extracellular space] → Sodium [cytosol] + L-Proline [cytosol]
   Genes: GJV37_RS12045 or WP_024765555.1

36. Pyruvate transport in via proton symport (PYRt2)
   H+ [extracellular space] + Pyruvate [extracellular space] ⇌ H+ [cytosol] + Pyruvate [cytosol]
   Genes: WP_084358021.1

37. L-serine via sodium symport (SERt4)
   Sodium [extracellular space] + L-Serine [extracellular space] → Sodium [cytosol] + L-Serine [cytosol]
   Genes: sstT

38. SO4t4 2 (SO4t4_2)
   2 Sodium [extracellular space] + Sulfate [extracellular space] → 2 Sodium [cytosol] + Sulfate [cytosol]
   Genes: GJV37_RS01435

39. Spermidine transport out via proton antiport (SPMDt3)
   Spermidine [cytosol] + H+ [extracellular space] → H+ [cytosol] + Spermidine [extracellular space]
   Genes: WP_024767075.1

40. L-threonine  via sodium symport (THRt4)
   Sodium [extracellular space] + L-Threonine [extracellular space] → Sodium [cytosol] + L-Threonine [cytosol]
   Genes: sstT

41. Uracil transport via facilated diffusion (URAt)
   Uracil [extracellular space] ⇌ Uracil [cytosol]
   Genes: WP_084358725.1

42. Urea transport via facilitate diffusion (UREAt)
   Urea [extracellular space] ⇌ Urea [cytosol]
   Genes: WP_084358939.1

43. Xanthosine transport in via proton symport (XTSNt2)
   H+ [extracellular space] + Xanthosine [extracellular space] ⇌ H+ [cytosol] + Xanthosine [cytosol]
   Genes: GJV37_RS21370

44. Ornithine transport via diffusion (ORNt)
   Ornithine [extracellular space] ⇌ Ornithine [cytosol]
   Genes: GJV37_RS25705

45. Putrescine/ornithine antiporter (PTRCORNt7)
   Ornithine [cytosol] + Putrescine [extracellular space] ⇌ Putrescine [cytosol] + Ornithine [extracellular space]
   Genes: WP_038803643.1